iATCC19606 (hzauzqy/Exogenous-Nutrients): Cyanoamino acid metabolism
Organism: an organism or community that the file does not name
5 reactions and 5 genes.

1. L-Asparagine amidohydrolase (R00485), EC 3.5.1.1, 3.5.1.38, 3.5.5.4
   L-Asparagine + H2O → L-Aspartate + Ammonia  (cytoplasm)
   Genes: COBRAProtein144 or COBRAProtein145

2. 5,10-Methylenetetrahydrofolate:glycine hydroxymethyltransferase (R00945), EC 2.1.2.1
   L-Serine + Tetrahydrofolate + H2O ⇌ 5,10-Methylenetetrahydrofolate + Glycine  (cytoplasm)
   Genes: COBRAProtein233

3. (5-glutamyl)-peptide:amino-acid 5-glutamyltransferase (R03970), EC 2.3.2.2
   L-Glutamate + 3-Cyano-L-alanine → gamma-Glutamyl-beta-cyanoalanine + H2O  (cytoplasm)
   Genes: COBRAProtein149

4. gamma-glutamyl-beta-aminopropiononitrile amidohydrolase (R03971), EC 2.3.2.2
   L-Glutamate + 3-Aminopropiononitrile → gamma-Glutamyl-beta-aminopropiononitrile + H2O  (cytoplasm)
   Genes: COBRAProtein149

5. Formamidase (R00524), EC 3.5.1.49
   Formamide + H2O → Formate + Ammonia  (cytoplasm)
   Genes: COBRAProtein2

Genes: COBRAProtein144, COBRAProtein145, COBRAProtein233, COBRAProtein149, COBRAProtein2